Phosphatidate phosphatase LPIN1 (gene LPIN1, UniProt Q14693, HMDBP11805, locus 2p25.1); also called Lipin-1 (part 35 of 86)

Organism: Homo sapiens

Pathways
De Novo Triacylglycerol Biosynthesis TG(20:0/20:4(8Z,11Z,14Z,17Z)/18:1(9Z)) (SMP19392); De Novo Triacylglycerol Biosynthesis TG(20:0/20:4(8Z,11Z,14Z,17Z)/18:3(6Z,9Z,12Z)) (SMP19398); De Novo Triacylglycerol Biosynthesis TG(20:0/20:4(8Z,11Z,14Z,17Z)/18:3(9Z,12Z,15Z)) (SMP19403); De Novo Triacylglycerol Biosynthesis TG(20:0/20:4(8Z,11Z,14Z,17Z)/18:4(6Z,9Z,12Z,15Z)) (SMP19404); De Novo Triacylglycerol Biosynthesis TG(20:0/20:4(8Z,11Z,14Z,17Z)/20:0) (SMP19386); De Novo Triacylglycerol Biosynthesis TG(20:0/20:4(8Z,11Z,14Z,17Z)/20:1(11Z)) (SMP19393); De Novo Triacylglycerol Biosynthesis TG(20:0/20:4(8Z,11Z,14Z,17Z)/20:2(11Z,14Z)) (SMP33852); De Novo Triacylglycerol Biosynthesis TG(20:0/20:4(8Z,11Z,14Z,17Z)/20:3(5Z,8Z,11Z)) (SMP19394); De Novo Triacylglycerol Biosynthesis TG(20:0/20:4(8Z,11Z,14Z,17Z)/20:3(8Z,11Z,14Z)) (SMP33853); De Novo Triacylglycerol Biosynthesis TG(20:0/20:4(8Z,11Z,14Z,17Z)/20:4(5Z,8Z,11Z,14Z)) (SMP19399); De Novo Triacylglycerol Biosynthesis TG(20:0/20:4(8Z,11Z,14Z,17Z)/20:4(8Z,11Z,14Z,17Z)) (SMP19405); De Novo Triacylglycerol Biosynthesis TG(20:0/20:4(8Z,11Z,14Z,17Z)/20:5(5Z,8Z,11Z,14Z,17Z)) (SMP19406); De Novo Triacylglycerol Biosynthesis TG(20:0/20:4(8Z,11Z,14Z,17Z)/22:0) (SMP19387); De Novo Triacylglycerol Biosynthesis TG(20:0/20:4(8Z,11Z,14Z,17Z)/22:1(13Z)) (SMP19395); De Novo Triacylglycerol Biosynthesis TG(20:0/20:4(8Z,11Z,14Z,17Z)/22:2(13Z,16Z)) (SMP19400); De Novo Triacylglycerol Biosynthesis TG(20:0/20:4(8Z,11Z,14Z,17Z)/22:4(7Z,10Z,13Z,16Z)) (SMP19401); De Novo Triacylglycerol Biosynthesis TG(20:0/20:4(8Z,11Z,14Z,17Z)/22:5(4Z,7Z,10Z,13Z,16Z)) (SMP19402); De Novo Triacylglycerol Biosynthesis TG(20:0/20:4(8Z,11Z,14Z,17Z)/22:5(7Z,10Z,13Z,16Z,19Z)) (SMP19407); De Novo Triacylglycerol Biosynthesis TG(20:0/20:4(8Z,11Z,14Z,17Z)/22:6(4Z,7Z,10Z,13Z,16Z,19Z)) (SMP19408); De Novo Triacylglycerol Biosynthesis TG(20:0/20:4(8Z,11Z,14Z,17Z)/24:0) (SMP19388); De Novo Triacylglycerol Biosynthesis TG(20:0/20:4(8Z,11Z,14Z,17Z)/24:1(15Z)) (SMP19396); De Novo Triacylglycerol Biosynthesis TG(20:0/20:5(5Z,8Z,11Z,14Z,17Z)/14:1(9Z)) (SMP19412); De Novo Triacylglycerol Biosynthesis TG(20:0/20:5(5Z,8Z,11Z,14Z,17Z)/16:1(9Z)) (SMP19413); De Novo Triacylglycerol Biosynthesis TG(20:0/20:5(5Z,8Z,11Z,14Z,17Z)/18:1(11Z)) (SMP19414); De Novo Triacylglycerol Biosynthesis TG(20:0/20:5(5Z,8Z,11Z,14Z,17Z)/18:1(9Z)) (SMP19415); De Novo Triacylglycerol Biosynthesis TG(20:0/20:5(5Z,8Z,11Z,14Z,17Z)/18:2(9Z,12Z)) (SMP19420); De Novo Triacylglycerol Biosynthesis TG(20:0/20:5(5Z,8Z,11Z,14Z,17Z)/18:3(6Z,9Z,12Z)) (SMP19421); De Novo Triacylglycerol Biosynthesis TG(20:0/20:5(5Z,8Z,11Z,14Z,17Z)/18:3(9Z,12Z,15Z)) (SMP19426); De Novo Triacylglycerol Biosynthesis TG(20:0/20:5(5Z,8Z,11Z,14Z,17Z)/18:4(6Z,9Z,12Z,15Z)) (SMP19427); De Novo Triacylglycerol Biosynthesis TG(20:0/20:5(5Z,8Z,11Z,14Z,17Z)/20:0) (SMP19409); De Novo Triacylglycerol Biosynthesis TG(20:0/20:5(5Z,8Z,11Z,14Z,17Z)/20:1(11Z)) (SMP19416); De Novo Triacylglycerol Biosynthesis TG(20:0/20:5(5Z,8Z,11Z,14Z,17Z)/20:2(11Z,14Z)) (SMP33854); De Novo Triacylglycerol Biosynthesis TG(20:0/20:5(5Z,8Z,11Z,14Z,17Z)/20:3(5Z,8Z,11Z)) (SMP19417); De Novo Triacylglycerol Biosynthesis TG(20:0/20:5(5Z,8Z,11Z,14Z,17Z)/20:3(8Z,11Z,14Z)) (SMP33855); De Novo Triacylglycerol Biosynthesis TG(20:0/20:5(5Z,8Z,11Z,14Z,17Z)/20:4(5Z,8Z,11Z,14Z)) (SMP19422); De Novo Triacylglycerol Biosynthesis TG(20:0/20:5(5Z,8Z,11Z,14Z,17Z)/20:4(8Z,11Z,14Z,17Z)) (SMP19428); De Novo Triacylglycerol Biosynthesis TG(20:0/20:5(5Z,8Z,11Z,14Z,17Z)/20:5(5Z,8Z,11Z,14Z,17Z)) (SMP19429); De Novo Triacylglycerol Biosynthesis TG(20:0/20:5(5Z,8Z,11Z,14Z,17Z)/22:0) (SMP19410); De Novo Triacylglycerol Biosynthesis TG(20:0/20:5(5Z,8Z,11Z,14Z,17Z)/22:1(13Z)) (SMP19418); De Novo Triacylglycerol Biosynthesis TG(20:0/20:5(5Z,8Z,11Z,14Z,17Z)/22:2(13Z,16Z)) (SMP19423); De Novo Triacylglycerol Biosynthesis TG(20:0/20:5(5Z,8Z,11Z,14Z,17Z)/22:4(7Z,10Z,13Z,16Z)) (SMP19424); De Novo Triacylglycerol Biosynthesis TG(20:0/20:5(5Z,8Z,11Z,14Z,17Z)/22:5(4Z,7Z,10Z,13Z,16Z)) (SMP19425); De Novo Triacylglycerol Biosynthesis TG(20:0/20:5(5Z,8Z,11Z,14Z,17Z)/22:5(7Z,10Z,13Z,16Z,19Z)) (SMP19430); De Novo Triacylglycerol Biosynthesis TG(20:0/20:5(5Z,8Z,11Z,14Z,17Z)/22:6(4Z,7Z,10Z,13Z,16Z,19Z)) (SMP19431); De Novo Triacylglycerol Biosynthesis TG(20:0/20:5(5Z,8Z,11Z,14Z,17Z)/24:0) (SMP19411); De Novo Triacylglycerol Biosynthesis TG(20:0/20:5(5Z,8Z,11Z,14Z,17Z)/24:1(15Z)) (SMP19419); De Novo Triacylglycerol Biosynthesis TG(20:0/21:0/10:0) (SMP26367); De Novo Triacylglycerol Biosynthesis TG(20:0/21:0/12:0) (SMP26402); De Novo Triacylglycerol Biosynthesis TG(20:0/21:0/13:0) (SMP26315); De Novo Triacylglycerol Biosynthesis TG(20:0/21:0/14:0) (SMP26352); De Novo Triacylglycerol Biosynthesis TG(20:0/21:0/15:0) (SMP26380); De Novo Triacylglycerol Biosynthesis TG(20:0/21:0/16:0) (SMP26406); De Novo Triacylglycerol Biosynthesis TG(20:0/21:0/17:0) (SMP26301); De Novo Triacylglycerol Biosynthesis TG(20:0/21:0/18:0) (SMP26305); De Novo Triacylglycerol Biosynthesis TG(20:0/21:0/19:0) (SMP26408); De Novo Triacylglycerol Biosynthesis TG(20:0/21:0/21:0) (SMP26407); De Novo Triacylglycerol Biosynthesis TG(20:0/21:0/22:0) (SMP26361); De Novo Triacylglycerol Biosynthesis TG(20:0/21:0/8:0) (SMP26304); De Novo Triacylglycerol Biosynthesis TG(20:0/21:0/a-13:0) (SMP33856); De Novo Triacylglycerol Biosynthesis TG(20:0/21:0/a-15:0) (SMP33857); De Novo Triacylglycerol Biosynthesis TG(20:0/21:0/a-17:0) (SMP33858); De Novo Triacylglycerol Biosynthesis TG(20:0/21:0/a-21:0) (SMP33859); De Novo Triacylglycerol Biosynthesis TG(20:0/21:0/a-25:0) (SMP33860); De Novo Triacylglycerol Biosynthesis TG(20:0/21:0/i-12:0) (SMP33861); De Novo Triacylglycerol Biosynthesis TG(20:0/21:0/i-13:0) (SMP33862); De Novo Triacylglycerol Biosynthesis TG(20:0/21:0/i-14:0) (SMP33863); De Novo Triacylglycerol Biosynthesis TG(20:0/21:0/i-15:0) (SMP33864); De Novo Triacylglycerol Biosynthesis TG(20:0/21:0/i-16:0) (SMP33865); De Novo Triacylglycerol Biosynthesis TG(20:0/21:0/i-17:0) (SMP33866); De Novo Triacylglycerol Biosynthesis TG(20:0/21:0/i-18:0) (SMP33867); De Novo Triacylglycerol Biosynthesis TG(20:0/21:0/i-19:0) (SMP33868); De Novo Triacylglycerol Biosynthesis TG(20:0/21:0/i-20:0) (SMP33869); De Novo Triacylglycerol Biosynthesis TG(20:0/21:0/i-21:0) (SMP33870); De Novo Triacylglycerol Biosynthesis TG(20:0/21:0/i-22:0) (SMP33871); De Novo Triacylglycerol Biosynthesis TG(20:0/21:0/i-24:0) (SMP33872); De Novo Triacylglycerol Biosynthesis TG(20:0/22:0/10:0) (SMP26374); De Novo Triacylglycerol Biosynthesis TG(20:0/22:0/12:0) (SMP26338); De Novo Triacylglycerol Biosynthesis TG(20:0/22:0/13:0) (SMP26339); De Novo Triacylglycerol Biosynthesis TG(20:0/22:0/14:0) (SMP26372); De Novo Triacylglycerol Biosynthesis TG(20:0/22:0/14:1(9Z)) (SMP18978); De Novo Triacylglycerol Biosynthesis TG(20:0/22:0/15:0) (SMP26371); De Novo Triacylglycerol Biosynthesis TG(20:0/22:0/16:0) (SMP26366); De Novo Triacylglycerol Biosynthesis TG(20:0/22:0/16:1(9Z)) (SMP18979); De Novo Triacylglycerol Biosynthesis TG(20:0/22:0/17:0) (SMP26348); De Novo Triacylglycerol Biosynthesis TG(20:0/22:0/18:0) (SMP26417); De Novo Triacylglycerol Biosynthesis TG(20:0/22:0/18:1(11Z)) (SMP18980); De Novo Triacylglycerol Biosynthesis TG(20:0/22:0/18:1(9Z)) (SMP18981); De Novo Triacylglycerol Biosynthesis TG(20:0/22:0/18:2(9Z,12Z)) (SMP18986); De Novo Triacylglycerol Biosynthesis TG(20:0/22:0/18:3(6Z,9Z,12Z)) (SMP18987); De Novo Triacylglycerol Biosynthesis TG(20:0/22:0/18:3(9Z,12Z,15Z)) (SMP18992); De Novo Triacylglycerol Biosynthesis TG(20:0/22:0/18:4(6Z,9Z,12Z,15Z)) (SMP18993); De Novo Triacylglycerol Biosynthesis TG(20:0/22:0/19:0) (SMP26306); De Novo Triacylglycerol Biosynthesis TG(20:0/22:0/20:0) (SMP18975); De Novo Triacylglycerol Biosynthesis TG(20:0/22:0/20:1(11Z)) (SMP18982); De Novo Triacylglycerol Biosynthesis TG(20:0/22:0/20:2(11Z,14Z)) (SMP33873); De Novo Triacylglycerol Biosynthesis TG(20:0/22:0/20:3(5Z,8Z,11Z)) (SMP18983); De Novo Triacylglycerol Biosynthesis TG(20:0/22:0/20:3(8Z,11Z,14Z)) (SMP33874); De Novo Triacylglycerol Biosynthesis TG(20:0/22:0/20:4(5Z,8Z,11Z,14Z)) (SMP18988); De Novo Triacylglycerol Biosynthesis TG(20:0/22:0/20:4(8Z,11Z,14Z,17Z)) (SMP18994); De Novo Triacylglycerol Biosynthesis TG(20:0/22:0/20:5(5Z,8Z,11Z,14Z,17Z)) (SMP18995); De Novo Triacylglycerol Biosynthesis TG(20:0/22:0/21:0) (SMP26364); De Novo Triacylglycerol Biosynthesis TG(20:0/22:0/22:0) (SMP18976); De Novo Triacylglycerol Biosynthesis TG(20:0/22:0/22:1(13Z)) (SMP18984); De Novo Triacylglycerol Biosynthesis TG(20:0/22:0/22:2(13Z,16Z)) (SMP18989); De Novo Triacylglycerol Biosynthesis TG(20:0/22:0/22:4(7Z,10Z,13Z,16Z)) (SMP18990); De Novo Triacylglycerol Biosynthesis TG(20:0/22:0/22:5(4Z,7Z,10Z,13Z,16Z)) (SMP18991); De Novo Triacylglycerol Biosynthesis TG(20:0/22:0/22:5(7Z,10Z,13Z,16Z,19Z)) (SMP18996); De Novo Triacylglycerol Biosynthesis TG(20:0/22:0/22:6(4Z,7Z,10Z,13Z,16Z,19Z)) (SMP18997); De Novo Triacylglycerol Biosynthesis TG(20:0/22:0/24:0) (SMP18977); De Novo Triacylglycerol Biosynthesis TG(20:0/22:0/24:1(15Z)) (SMP18985); De Novo Triacylglycerol Biosynthesis TG(20:0/22:0/8:0) (SMP26358); De Novo Triacylglycerol Biosynthesis TG(20:0/22:0/a-13:0) (SMP33875); De Novo Triacylglycerol Biosynthesis TG(20:0/22:0/a-15:0) (SMP33876); De Novo Triacylglycerol Biosynthesis TG(20:0/22:0/a-17:0) (SMP33877); De Novo Triacylglycerol Biosynthesis TG(20:0/22:0/a-21:0) (SMP33878); De Novo Triacylglycerol Biosynthesis TG(20:0/22:0/a-25:0) (SMP33879); De Novo Triacylglycerol Biosynthesis TG(20:0/22:0/i-12:0) (SMP33880); De Novo Triacylglycerol Biosynthesis TG(20:0/22:0/i-13:0) (SMP33881); De Novo Triacylglycerol Biosynthesis TG(20:0/22:0/i-14:0) (SMP33882); De Novo Triacylglycerol Biosynthesis TG(20:0/22:0/i-15:0) (SMP33883); De Novo Triacylglycerol Biosynthesis TG(20:0/22:0/i-16:0) (SMP33884); De Novo Triacylglycerol Biosynthesis TG(20:0/22:0/i-17:0) (SMP33885); De Novo Triacylglycerol Biosynthesis TG(20:0/22:0/i-18:0) (SMP33886); De Novo Triacylglycerol Biosynthesis TG(20:0/22:0/i-19:0) (SMP33887); De Novo Triacylglycerol Biosynthesis TG(20:0/22:0/i-20:0) (SMP33888); De Novo Triacylglycerol Biosynthesis TG(20:0/22:0/i-21:0) (SMP33889); De Novo Triacylglycerol Biosynthesis TG(20:0/22:0/i-22:0) (SMP33890); De Novo Triacylglycerol Biosynthesis TG(20:0/22:0/i-24:0) (SMP33891); De Novo Triacylglycerol Biosynthesis TG(20:0/22:1(13Z)/14:1(9Z)) (SMP19160); De Novo Triacylglycerol Biosynthesis TG(20:0/22:1(13Z)/16:1(9Z)) (SMP19161); De Novo Triacylglycerol Biosynthesis TG(20:0/22:1(13Z)/18:1(11Z)) (SMP19162); De Novo Triacylglycerol Biosynthesis TG(20:0/22:1(13Z)/18:1(9Z)) (SMP19163); De Novo Triacylglycerol Biosynthesis TG(20:0/22:1(13Z)/18:2(9Z,12Z)) (SMP19168); De Novo Triacylglycerol Biosynthesis TG(20:0/22:1(13Z)/18:3(6Z,9Z,12Z)) (SMP19169); De Novo Triacylglycerol Biosynthesis TG(20:0/22:1(13Z)/18:3(9Z,12Z,15Z)) (SMP19174); De Novo Triacylglycerol Biosynthesis TG(20:0/22:1(13Z)/18:4(6Z,9Z,12Z,15Z)) (SMP19175); De Novo Triacylglycerol Biosynthesis TG(20:0/22:1(13Z)/20:0) (SMP19157); De Novo Triacylglycerol Biosynthesis TG(20:0/22:1(13Z)/20:1(11Z)) (SMP19164); De Novo Triacylglycerol Biosynthesis TG(20:0/22:1(13Z)/20:2(11Z,14Z)) (SMP33892); De Novo Triacylglycerol Biosynthesis TG(20:0/22:1(13Z)/20:3(5Z,8Z,11Z)) (SMP19165); De Novo Triacylglycerol Biosynthesis TG(20:0/22:1(13Z)/20:3(8Z,11Z,14Z)) (SMP33893); De Novo Triacylglycerol Biosynthesis TG(20:0/22:1(13Z)/20:4(5Z,8Z,11Z,14Z)) (SMP19170); De Novo Triacylglycerol Biosynthesis TG(20:0/22:1(13Z)/20:4(8Z,11Z,14Z,17Z)) (SMP19176); De Novo Triacylglycerol Biosynthesis TG(20:0/22:1(13Z)/20:5(5Z,8Z,11Z,14Z,17Z)) (SMP19177); De Novo Triacylglycerol Biosynthesis TG(20:0/22:1(13Z)/22:0) (SMP19158); De Novo Triacylglycerol Biosynthesis TG(20:0/22:1(13Z)/22:1(13Z)) (SMP19166); De Novo Triacylglycerol Biosynthesis TG(20:0/22:1(13Z)/22:2(13Z,16Z)) (SMP19171); De Novo Triacylglycerol Biosynthesis TG(20:0/22:1(13Z)/22:4(7Z,10Z,13Z,16Z)) (SMP19172); De Novo Triacylglycerol Biosynthesis TG(20:0/22:1(13Z)/22:5(4Z,7Z,10Z,13Z,16Z)) (SMP19173); De Novo Triacylglycerol Biosynthesis TG(20:0/22:1(13Z)/22:5(7Z,10Z,13Z,16Z,19Z)) (SMP19178); De Novo Triacylglycerol Biosynthesis TG(20:0/22:1(13Z)/22:6(4Z,7Z,10Z,13Z,16Z,19Z)) (SMP19179); De Novo Triacylglycerol Biosynthesis TG(20:0/22:1(13Z)/24:0) (SMP19159); De Novo Triacylglycerol Biosynthesis TG(20:0/22:1(13Z)/24:1(15Z)) (SMP19167); De Novo Triacylglycerol Biosynthesis TG(20:0/22:2(13Z,16Z)/14:1(9Z)) (SMP19274); De Novo Triacylglycerol Biosynthesis TG(20:0/22:2(13Z,16Z)/16:1(9Z)) (SMP19275); De Novo Triacylglycerol Biosynthesis TG(20:0/22:2(13Z,16Z)/18:1(11Z)) (SMP19276); De Novo Triacylglycerol Biosynthesis TG(20:0/22:2(13Z,16Z)/18:1(9Z)) (SMP19277); De Novo Triacylglycerol Biosynthesis TG(20:0/22:2(13Z,16Z)/18:2(9Z,12Z)) (SMP19282); De Novo Triacylglycerol Biosynthesis TG(20:0/22:2(13Z,16Z)/18:3(6Z,9Z,12Z)) (SMP19283); De Novo Triacylglycerol Biosynthesis TG(20:0/22:2(13Z,16Z)/18:3(9Z,12Z,15Z)) (SMP19288); De Novo Triacylglycerol Biosynthesis TG(20:0/22:2(13Z,16Z)/18:4(6Z,9Z,12Z,15Z)) (SMP19289); De Novo Triacylglycerol Biosynthesis TG(20:0/22:2(13Z,16Z)/20:0) (SMP19271); De Novo Triacylglycerol Biosynthesis TG(20:0/22:2(13Z,16Z)/20:1(11Z)) (SMP19278); De Novo Triacylglycerol Biosynthesis TG(20:0/22:2(13Z,16Z)/20:2(11Z,14Z)) (SMP33894); De Novo Triacylglycerol Biosynthesis TG(20:0/22:2(13Z,16Z)/20:3(5Z,8Z,11Z)) (SMP19279); De Novo Triacylglycerol Biosynthesis TG(20:0/22:2(13Z,16Z)/20:3(8Z,11Z,14Z)) (SMP33895); De Novo Triacylglycerol Biosynthesis TG(20:0/22:2(13Z,16Z)/20:4(5Z,8Z,11Z,14Z)) (SMP19284); De Novo Triacylglycerol Biosynthesis TG(20:0/22:2(13Z,16Z)/20:4(8Z,11Z,14Z,17Z)) (SMP19290); De Novo Triacylglycerol Biosynthesis TG(20:0/22:2(13Z,16Z)/20:5(5Z,8Z,11Z,14Z,17Z)) (SMP19291); De Novo Triacylglycerol Biosynthesis TG(20:0/22:2(13Z,16Z)/22:0) (SMP19272); De Novo Triacylglycerol Biosynthesis TG(20:0/22:2(13Z,16Z)/22:1(13Z)) (SMP19280); De Novo Triacylglycerol Biosynthesis TG(20:0/22:2(13Z,16Z)/22:2(13Z,16Z)) (SMP19285); De Novo Triacylglycerol Biosynthesis TG(20:0/22:2(13Z,16Z)/22:4(7Z,10Z,13Z,16Z)) (SMP19286); De Novo Triacylglycerol Biosynthesis TG(20:0/22:2(13Z,16Z)/22:5(4Z,7Z,10Z,13Z,16Z)) (SMP19287); De Novo Triacylglycerol Biosynthesis TG(20:0/22:2(13Z,16Z)/22:5(7Z,10Z,13Z,16Z,19Z)) (SMP19292); De Novo Triacylglycerol Biosynthesis TG(20:0/22:2(13Z,16Z)/22:6(4Z,7Z,10Z,13Z,16Z,19Z)) (SMP19293); De Novo Triacylglycerol Biosynthesis TG(20:0/22:2(13Z,16Z)/24:0) (SMP19273); De Novo Triacylglycerol Biosynthesis TG(20:0/22:2(13Z,16Z)/24:1(15Z)) (SMP19281); De Novo Triacylglycerol Biosynthesis TG(20:0/22:4(7Z,10Z,13Z,16Z)/14:1(9Z)) (SMP19297); De Novo Triacylglycerol Biosynthesis TG(20:0/22:4(7Z,10Z,13Z,16Z)/16:1(9Z)) (SMP19298); De Novo Triacylglycerol Biosynthesis TG(20:0/22:4(7Z,10Z,13Z,16Z)/18:1(11Z)) (SMP19299); De Novo Triacylglycerol Biosynthesis TG(20:0/22:4(7Z,10Z,13Z,16Z)/18:1(9Z)) (SMP19300); De Novo Triacylglycerol Biosynthesis TG(20:0/22:4(7Z,10Z,13Z,16Z)/18:2(9Z,12Z)) (SMP19305); De Novo Triacylglycerol Biosynthesis TG(20:0/22:4(7Z,10Z,13Z,16Z)/18:3(6Z,9Z,12Z)) (SMP19306); De Novo Triacylglycerol Biosynthesis TG(20:0/22:4(7Z,10Z,13Z,16Z)/18:3(9Z,12Z,15Z)) (SMP19311); De Novo Triacylglycerol Biosynthesis TG(20:0/22:4(7Z,10Z,13Z,16Z)/18:4(6Z,9Z,12Z,15Z)) (SMP19312); De Novo Triacylglycerol Biosynthesis TG(20:0/22:4(7Z,10Z,13Z,16Z)/20:0) (SMP19294); De Novo Triacylglycerol Biosynthesis TG(20:0/22:4(7Z,10Z,13Z,16Z)/20:1(11Z)) (SMP19301); De Novo Triacylglycerol Biosynthesis TG(20:0/22:4(7Z,10Z,13Z,16Z)/20:2(11Z,14Z)) (SMP33896); De Novo Triacylglycerol Biosynthesis TG(20:0/22:4(7Z,10Z,13Z,16Z)/20:3(5Z,8Z,11Z)) (SMP19302); De Novo Triacylglycerol Biosynthesis TG(20:0/22:4(7Z,10Z,13Z,16Z)/20:3(8Z,11Z,14Z)) (SMP33897); De Novo Triacylglycerol Biosynthesis TG(20:0/22:4(7Z,10Z,13Z,16Z)/20:4(5Z,8Z,11Z,14Z)) (SMP19307); De Novo Triacylglycerol Biosynthesis TG(20:0/22:4(7Z,10Z,13Z,16Z)/20:4(8Z,11Z,14Z,17Z)) (SMP19313); De Novo Triacylglycerol Biosynthesis TG(20:0/22:4(7Z,10Z,13Z,16Z)/20:5(5Z,8Z,11Z,14Z,17Z)) (SMP19314); De Novo Triacylglycerol Biosynthesis TG(20:0/22:4(7Z,10Z,13Z,16Z)/22:0) (SMP19295); De Novo Triacylglycerol Biosynthesis TG(20:0/22:4(7Z,10Z,13Z,16Z)/22:1(13Z)) (SMP19303); De Novo Triacylglycerol Biosynthesis TG(20:0/22:4(7Z,10Z,13Z,16Z)/22:2(13Z,16Z)) (SMP19308); De Novo Triacylglycerol Biosynthesis TG(20:0/22:4(7Z,10Z,13Z,16Z)/22:4(7Z,10Z,13Z,16Z)) (SMP19309); De Novo Triacylglycerol Biosynthesis TG(20:0/22:4(7Z,10Z,13Z,16Z)/22:5(4Z,7Z,10Z,13Z,16Z)) (SMP19310); De Novo Triacylglycerol Biosynthesis TG(20:0/22:4(7Z,10Z,13Z,16Z)/22:5(7Z,10Z,13Z,16Z,19Z)) (SMP19315); De Novo Triacylglycerol Biosynthesis TG(20:0/22:4(7Z,10Z,13Z,16Z)/22:6(4Z,7Z,10Z,13Z,16Z,19Z)) (SMP19316); De Novo Triacylglycerol Biosynthesis TG(20:0/22:4(7Z,10Z,13Z,16Z)/24:0) (SMP19296); De Novo Triacylglycerol Biosynthesis TG(20:0/22:4(7Z,10Z,13Z,16Z)/24:1(15Z)) (SMP19304); De Novo Triacylglycerol Biosynthesis TG(20:0/22:5(4Z,7Z,10Z,13Z,16Z)/14:1(9Z)) (SMP19320); De Novo Triacylglycerol Biosynthesis TG(20:0/22:5(4Z,7Z,10Z,13Z,16Z)/16:1(9Z)) (SMP19321); De Novo Triacylglycerol Biosynthesis TG(20:0/22:5(4Z,7Z,10Z,13Z,16Z)/18:1(11Z)) (SMP19322); De Novo Triacylglycerol Biosynthesis TG(20:0/22:5(4Z,7Z,10Z,13Z,16Z)/18:1(9Z)) (SMP19323); De Novo Triacylglycerol Biosynthesis TG(20:0/22:5(4Z,7Z,10Z,13Z,16Z)/18:2(9Z,12Z)) (SMP19328); De Novo Triacylglycerol Biosynthesis TG(20:0/22:5(4Z,7Z,10Z,13Z,16Z)/18:3(6Z,9Z,12Z)) (SMP19329); De Novo Triacylglycerol Biosynthesis TG(20:0/22:5(4Z,7Z,10Z,13Z,16Z)/18:3(9Z,12Z,15Z)) (SMP19334); De Novo Triacylglycerol Biosynthesis TG(20:0/22:5(4Z,7Z,10Z,13Z,16Z)/18:4(6Z,9Z,12Z,15Z)) (SMP19335); De Novo Triacylglycerol Biosynthesis TG(20:0/22:5(4Z,7Z,10Z,13Z,16Z)/20:0) (SMP19317); De Novo Triacylglycerol Biosynthesis TG(20:0/22:5(4Z,7Z,10Z,13Z,16Z)/20:1(11Z)) (SMP19324); De Novo Triacylglycerol Biosynthesis TG(20:0/22:5(4Z,7Z,10Z,13Z,16Z)/20:2(11Z,14Z)) (SMP33898); De Novo Triacylglycerol Biosynthesis TG(20:0/22:5(4Z,7Z,10Z,13Z,16Z)/20:3(5Z,8Z,11Z)) (SMP19325); De Novo Triacylglycerol Biosynthesis TG(20:0/22:5(4Z,7Z,10Z,13Z,16Z)/20:3(8Z,11Z,14Z)) (SMP33899); De Novo Triacylglycerol Biosynthesis TG(20:0/22:5(4Z,7Z,10Z,13Z,16Z)/20:4(5Z,8Z,11Z,14Z)) (SMP19330); De Novo Triacylglycerol Biosynthesis TG(20:0/22:5(4Z,7Z,10Z,13Z,16Z)/20:4(8Z,11Z,14Z,17Z)) (SMP19336); De Novo Triacylglycerol Biosynthesis TG(20:0/22:5(4Z,7Z,10Z,13Z,16Z)/20:5(5Z,8Z,11Z,14Z,17Z)) (SMP19337); De Novo Triacylglycerol Biosynthesis TG(20:0/22:5(4Z,7Z,10Z,13Z,16Z)/22:0) (SMP19318); De Novo Triacylglycerol Biosynthesis TG(20:0/22:5(4Z,7Z,10Z,13Z,16Z)/22:1(13Z)) (SMP19326); De Novo Triacylglycerol Biosynthesis TG(20:0/22:5(4Z,7Z,10Z,13Z,16Z)/22:2(13Z,16Z)) (SMP19331); De Novo Triacylglycerol Biosynthesis TG(20:0/22:5(4Z,7Z,10Z,13Z,16Z)/22:4(7Z,10Z,13Z,16Z)) (SMP19332); De Novo Triacylglycerol Biosynthesis TG(20:0/22:5(4Z,7Z,10Z,13Z,16Z)/22:5(4Z,7Z,10Z,13Z,16Z)) (SMP19333); De Novo Triacylglycerol Biosynthesis TG(20:0/22:5(4Z,7Z,10Z,13Z,16Z)/22:5(7Z,10Z,13Z,16Z,19Z)) (SMP19338); De Novo Triacylglycerol Biosynthesis TG(20:0/22:5(4Z,7Z,10Z,13Z,16Z)/22:6(4Z,7Z,10Z,13Z,16Z,19Z)) (SMP19339); De Novo Triacylglycerol Biosynthesis TG(20:0/22:5(4Z,7Z,10Z,13Z,16Z)/24:0) (SMP19319); De Novo Triacylglycerol Biosynthesis TG(20:0/22:5(4Z,7Z,10Z,13Z,16Z)/24:1(15Z)) (SMP19327); De Novo Triacylglycerol Biosynthesis TG(20:0/22:5(7Z,10Z,13Z,16Z,19Z)/14:1(9Z)) (SMP19435); De Novo Triacylglycerol Biosynthesis TG(20:0/22:5(7Z,10Z,13Z,16Z,19Z)/16:1(9Z)) (SMP19436); De Novo Triacylglycerol Biosynthesis TG(20:0/22:5(7Z,10Z,13Z,16Z,19Z)/18:1(11Z)) (SMP19437); De Novo Triacylglycerol Biosynthesis TG(20:0/22:5(7Z,10Z,13Z,16Z,19Z)/18:1(9Z)) (SMP19438); De Novo Triacylglycerol Biosynthesis TG(20:0/22:5(7Z,10Z,13Z,16Z,19Z)/18:2(9Z,12Z)) (SMP19443); De Novo Triacylglycerol Biosynthesis TG(20:0/22:5(7Z,10Z,13Z,16Z,19Z)/18:3(6Z,9Z,12Z)) (SMP19444); De Novo Triacylglycerol Biosynthesis TG(20:0/22:5(7Z,10Z,13Z,16Z,19Z)/18:3(9Z,12Z,15Z)) (SMP19449); De Novo Triacylglycerol Biosynthesis TG(20:0/22:5(7Z,10Z,13Z,16Z,19Z)/18:4(6Z,9Z,12Z,15Z)) (SMP19450); De Novo Triacylglycerol Biosynthesis TG(20:0/22:5(7Z,10Z,13Z,16Z,19Z)/20:0) (SMP19432); De Novo Triacylglycerol Biosynthesis TG(20:0/22:5(7Z,10Z,13Z,16Z,19Z)/20:1(11Z)) (SMP19439); De Novo Triacylglycerol Biosynthesis TG(20:0/22:5(7Z,10Z,13Z,16Z,19Z)/20:2(11Z,14Z)) (SMP33900); De Novo Triacylglycerol Biosynthesis TG(20:0/22:5(7Z,10Z,13Z,16Z,19Z)/20:3(5Z,8Z,11Z)) (SMP19440)